Beta-alanine metabolism in Saccharomyces cerevisiae S288C
Subsystem of The Consensus Genome-Scale Metabolic Model of Yeast (hongzhonglu/digital_cell_course), a genome-scale metabolic model of Saccharomyces cerevisiae S288C. It holds 4 reactions and 3 genes.

reaction | equation | compartment | EC | gene rule | PMID
aldehyde dehydrogenase (3-aminopropanal, NAD) | 3-aminopropanal + H2O + NAD -> beta-alanine + 2 H+ + NADH | cytoplasm | 1.2.1.3 | HFD1 or ALD3 or ALD2 | 12586697
beta-alanine:2-oxoglutarate aminotransferase | 2-oxoglutarate + beta-alanine <-> L-glutamate + 3-oxopropanoate | cytoplasm | 2.6.1.19, 2.6.1.55 | - | -
3-Oxopropanoate:NAD+ oxidoreductase (decarboxylating, CoA-acetylating) | CoA + NAD + 3-oxopropanoate -> acetyl-CoA + CO2 + NADH | cytoplasm | 1.2.1.-, 1.2.1.18, 1.2.1.27 | - | -
3-Oxopropanoate:NADP+ oxidoreductase (decarboxylating, CoA-acetylating) | CoA + NADP(+) + 3-oxopropanoate -> acetyl-CoA + CO2 + NADPH | cytoplasm | 1.2.1.-, 1.2.1.18 | - | -